AGORA2 Streptococcus agalactiae CCUG 38383: Squalene and cholesterol synthesis
Organism: Streptococcus agalactiae CCUG 38383
5 reactions and 5 genes.

reaction | equation | compartment | EC | gene rule | PMID
Hydroxymethylglutaryl CoA synthase | Coenzyme A + proton + Hydroxymethylglutaryl-CoA ⇌ Acetoacetyl-CoA + Acetyl-CoA + Water | cytosol | 2.3.3.10 | SAG0066_03370 | -
Mevalonate Kinase (ATP) Cytosol | ATP + (R)-mevalonate → (R)-5-phosphonatomevalonate(3-) + ADP + proton | cytosol | - | SAG0066_03320 | -
Phosphomevalonate Kinase, Cytosol | (R)-5-phosphonatomevalonate(3-) + ATP → (R)-5-Diphosphomevalonate + ADP | cytosol | - | SAG0066_03330 | -
Diphosphomevalonate Decarboxylase, Cytosol | (R)-5-Diphosphomevalonate + ATP → ADP + Carbon dioxide + Isopentenyl diphosphate + hydrogenphosphate | cytosol | - | SAG0066_03325 | -
Isopentenyl-Diphosphate D-Isomerase | Isopentenyl diphosphate ⇌ Dimethylallyl diphosphate | cytosol | 5.3.3.2 | SAG0066_03335 | -

Genes: SAG0066_03325, SAG0066_03370, SAG0066_03335, SAG0066_03320, SAG0066_03330